Glycosphingolipid biosynthesis-lacto and neolacto series in Homo sapiens
Subsystem of blankName (saracardoso/Metabolic_Models), a genome-scale metabolic model of Homo sapiens. It holds 40 reactions and 25 genes.

- LacCer pool + UDP-N-acetylglucosamine => H+ + lc3Cer + UDP in the cytosol. MAR00859 (EC 2.4.1.206), encoded by B3GNT5. KEGG R05971; MetaNetX MNXR108924.
- lc3Cer + UDP-galactose => H+ + lc4Cer + UDP in the cytosol. MAR00860 (EC 2.4.1.86), encoded by B3GALT2 or B3GALT1 or B3GALT5. KEGG R06006; MetaNetX MNXR96168. Closed in the default model.
- GDP-L-fucose + lc4Cer => GDP + H+ + IV2Fuc-Lc4Cer in the cytosol. MAR00864 (EC 2.4.1.69), encoded by FUT1 or FUT2. KEGG R06156; MetaNetX MNXR109021. Closed in the default model.
- IV2Fuc-Lc4Cer + UDP-N-acetyl-D-galactosamine => H+ + type I A glycolipid + UDP in the cytosol. MAR00867 (EC 2.4.1.40), encoded by ABO. KEGG R06167; MetaNetX MNXR110046. Closed in the default model.
- GDP-L-fucose + type I A glycolipid => fucacgalfucgalacglcgalgluside heparan sulfate + GDP + H+ in the cytosol. MAR00870 (EC 2.4.1.65), encoded by FUT5 or FUT6 or FUT3. KEGG R06162; MetaNetX MNXR110041. Closed in the default model.
- IV2Fuc-Lc4Cer + UDP-galactose => H+ + type I B glycolipid + UDP in the cytosol. MAR00868 (EC 2.4.1.37), encoded by ABO. KEGG R06168; MetaNetX MNXR109321. Closed in the default model.
- lc4Cer + UDP-galactose => G00038 + H+ + UDP in the cytosol. MAR00865 (EC 2.4.1.87), encoded by GBGT1. KEGG R06169; MetaNetX MNXR110047. Closed in the default model.
- G00038 + GDP-L-fucose => GDP + H+ + type I B glycolipid in the cytosol. MAR00866 (EC 2.4.1.69), encoded by FUT1 or FUT2. KEGG R06170; MetaNetX MNXR110048. Closed in the default model.
- lc3Cer + UDP-galactose => H+ + paragloboside + UDP in the cytosol. MAR00875 (EC 2.4.1.-), encoded by B4GALT1 or B4GALT2 or B4GALT4 or B4GALT3. KEGG R05977; MetaNetX MNXR96174.
- CMP-N-acetylneuraminate + paragloboside => CMP + H+ + sialyl-3-paragloboside in the cytosol. MAR00876 (EC 2.4.99.10), encoded by ST3GAL6. KEGG R06026; MetaNetX MNXR104552.
- CMP-N-acetylneuraminate + sialyl-3-paragloboside => 3,8-LD1 + CMP + H+ in the cytosol. MAR00877 (EC 2.4.99.8), encoded by ST8SIA1. KEGG R06032; MetaNetX MNXR104591.
- GDP-L-fucose + sialyl-3-paragloboside => GDP + H+ + IV3NeuAc,III3Fuc-nLc4Cer in the cytosol. MAR00878 (EC 2.4.1.152, 2.4.1.-), encoded by FUT9 or FUT7 or FUT4. KEGG R06075; MetaNetX MNXR99750. Closed in the default model.
- GDP-L-fucose + paragloboside => GDP + H+ + IV2Fuc-nLc4Cer in the cytosol. MAR00883 (EC 2.4.1.69), encoded by FUT1 or FUT2. KEGG R06024; MetaNetX MNXR99724. Closed in the default model.
- IV2Fuc-nLc4Cer + UDP-N-acetyl-D-galactosamine => H+ + type II A antigen + UDP in the cytosol. MAR00884 (EC 2.4.1.40), encoded by ABO. KEGG R06187; MetaNetX MNXR110055. Closed in the default model.
- type II A antigen + UDP-galactose => G00057 + H+ + UDP in the cytosol. MAR00885 (EC 2.4.1.-), no gene assigned. KEGG R06198; MetaNetX MNXR110063. Closed in the default model.
- G00057 + GDP-L-fucose => GDP + H+ + type III H glycolipid in the cytosol. MAR00886 (EC 2.4.1.69), encoded by FUT1 or FUT2. KEGG R06031; MetaNetX MNXR109995. Closed in the default model.
- type III H glycolipid + UDP-N-acetyl-D-galactosamine => H+ + type III A glycolipid + UDP in the cytosol. MAR00887 (EC 2.4.1.40), encoded by ABO. KEGG R06197; MetaNetX MNXR95177. Closed in the default model.
- paragloboside + UDP-N-acetylglucosamine => H+ + nLc5Cer + UDP in the cytosol. MAR00889 (EC 2.4.1.149, 2.4.1.-), encoded by B3GNT2 or B4GAT1 or B3GNT4 or B3GNT3. KEGG R05975; MetaNetX MNXR109028.
- nLc5Cer + UDP-galactose => H+ + nLc6Cer + UDP in the cytosol. MAR00890 (EC 2.4.1.-), encoded by B4GALT1 or B4GALT2 or B4GALT4 or B4GALT3. KEGG R06033; MetaNetX MNXR109996.
- nLc6Cer + UDP-N-acetylglucosamine => H+ + nLc7Cer + UDP in the cytosol. MAR00891 (EC 2.4.1.149, 2.4.1.-), encoded by B3GNT2 or B4GAT1 or B3GNT4 or B3GNT3. KEGG R05974; MetaNetX MNXR109967. Closed in the default model.
- nLc7Cer + UDP-galactose => H+ + nLc8Cer + UDP in the cytosol. MAR00892 (EC 2.4.1.-), encoded by B3GNT3. KEGG R06097; MetaNetX MNXR96184. Closed in the default model.
- GDP-L-fucose + nLc8Cer => G00084 + GDP + H+ in the cytosol. MAR00893 (EC 2.4.1.152, 2.4.1.65, 2.4.1.-), encoded by FUT5 or FUT6 or FUT3 or FUT9 or FUT4. KEGG R06039; MetaNetX MNXR110000. Closed in the default model.
- G00084 + GDP-L-fucose => G00085 + GDP + H+ in the cytosol. MAR00894 (EC 2.4.1.152, 2.4.1.65, 2.4.1.-), encoded by FUT5 or FUT6 or FUT3 or FUT9 or FUT4. KEGG R06222; MetaNetX MNXR110077. Closed in the default model.
- G00085 + GDP-L-fucose => G00086 + GDP + H+ in the cytosol. MAR00895 (EC 2.4.1.152, 2.4.1.65, 2.4.1.-), encoded by FUT5 or FUT6 or FUT3 or FUT9 or FUT4. KEGG R06224; MetaNetX MNXR110078. Closed in the default model.
- GDP-L-fucose + nLc6Cer => GDP + H+ + VI2Fuc-nLc6 in the cytosol. MAR00898 (EC 2.4.1.69), encoded by FUT1 or FUT2. KEGG R06035; MetaNetX MNXR109997.
- GDP-L-fucose + VI2Fuc-nLc6 => G00081 + GDP + H+ in the cytosol. MAR00899 (EC 2.4.1.152, 2.4.1.65, 2.4.1.-), encoded by FUT5 or FUT6 or FUT3 or FUT9 or FUT4. KEGG R06076; MetaNetX MNXR110017.
- G00081 + GDP-L-fucose => G00082 + GDP + H+ in the cytosol. MAR00900 (EC 2.4.1.152, 2.4.1.65, 2.4.1.-), encoded by FUT5 or FUT6 or FUT3 or FUT9 or FUT4. KEGG R06227; MetaNetX MNXR110080.
- UDP-galactose + VI2Fuc-nLc6 => G00083 + H+ + UDP in the cytosol. MAR00901 (EC 2.4.1.37), encoded by ABO. KEGG R06190; MetaNetX MNXR110057. Closed in the default model.
- UDP-N-acetyl-D-galactosamine + VI2Fuc-nLc6 => G00072 + H+ + UDP in the cytosol. MAR00902 (EC 2.4.1.40), encoded by ABO. KEGG R06193; MetaNetX MNXR110060. Closed in the default model.
- G00072 + UDP-galactose => G00073 + H+ + UDP in the cytosol. MAR00903 (EC 2.4.1.-), no gene assigned. KEGG R06192; MetaNetX MNXR110059. Closed in the default model.
- G00073 + GDP-L-fucose => G00074 + GDP + H+ in the cytosol. MAR00904 (EC 2.4.1.69), encoded by FUT1 or FUT2. KEGG R06041; MetaNetX MNXR110001. Closed in the default model.
- G00074 + UDP-N-acetyl-D-galactosamine => H+ + type IIIAb + UDP in the cytosol. MAR00905 (EC 2.4.1.40), encoded by ABO. KEGG R06191; MetaNetX MNXR110058. Closed in the default model.
- nLc6Cer + UDP-N-acetylglucosamine => G00077 + H+ + UDP in the cytosol. MAR00906 (EC 2.4.1.150), encoded by GCNT2. KEGG R06189; MetaNetX MNXR110056. Closed in the default model.
- G00077 + UDP-galactose => H+ + iso-nLc8Cer + UDP in the cytosol. MAR00907 (EC 2.4.1.-), no gene assigned. KEGG R06021; MetaNetX MNXR109988. Closed in the default model.
- GDP-L-fucose + iso-nLc8Cer => GDP + H+ + monofucosyllactoisooctaosylceramide in the cytosol. MAR00908 (EC 2.4.1.69), encoded by FUT1 or FUT2. KEGG R06085; MetaNetX MNXR110026. Closed in the default model.
- GDP-L-fucose + monofucosyllactoisooctaosylceramide => G00079 + GDP + H+ in the cytosol. MAR00909 (EC 2.4.1.69), encoded by FUT1 or FUT2. KEGG R06086; MetaNetX MNXR110027. Closed in the default model.
- CMP-N-acetylneuraminate + nLc6Cer => CMP + H+ + VI3NeuAc-nLc6Cer in the cytosol. MAR00910 (EC 2.4.99.10), encoded by ST3GAL6. KEGG R06037; MetaNetX MNXR109998. Closed in the default model.
- GDP-L-fucose + nLc6Cer => GDP + H+ + III3Fuc-nLc6Cer in the cytosol. MAR00911 (EC 2.4.1.152, 2.4.1.65, 2.4.1.-), encoded by FUT5 or FUT6 or FUT3 or FUT9 or FUT4. KEGG R06230; MetaNetX MNXR110081. Closed in the default model.
- G00040 + GDP + H+ => GDP-L-fucose + type I B glycolipid in the cytosol. MAR00873 (EC 2.4.1.65), encoded by FUT5 or FUT6 or FUT3. KEGG R06164; MetaNetX MNXR110043. Closed in the default model.
- sphingosine + UDP-galactose <=> H+ + psychosine + UDP in the cytosol. MAR00912 (EC 2.4.1.23), no gene assigned. KEGG R01928; MetaNetX MNXR107235.

Genes: B3GNT5, B3GALT2, B3GALT1, B3GALT5, FUT1, FUT2, GBGT1, ABO, FUT5, FUT6, FUT3, B4GALT1, B4GALT2, B4GALT4, B4GALT3, ST3GAL6, ST8SIA1, FUT9, FUT7, FUT4, B3GNT2, B4GAT1, B3GNT4, B3GNT3, GCNT2